A KEGG organism pathway
Organism: Burkholderia pseudomallei K96243 (Prokaryotes > Bacteria > Betaproteobacteria > Burkholderia)
The steps and any description are KEGG's general ones. This genome's genes are matched to them by orthology.

Reaction sequence 1 (genes listed for only part of it):
1) Phenylacetic acid => Phenylacetyl-CoA. ATP + Phenylacetic acid + CoA <=> AMP + Diphosphate + Phenylacetyl-CoA (R02539, EC 6.2.1.30). Catalysed by phenylacetate-CoA ligase: paaA (BPSL3045).
2) Phenylacetyl-CoA => 2-(1,2-Epoxy-1,2-dihydrophenyl)acetyl-CoA. Phenylacetyl-CoA + Oxygen + NADPH + H+ <=> 2-(1,2-Epoxy-1,2-dihydrophenyl)acetyl-CoA + H2O + NADP+ (R09838, EC 1.14.13.149). Catalysed by ring-1,2-phenylacetyl-CoA epoxidase subunit PaaA: paaA (BPSL3230); ring-1,2-phenylacetyl-CoA epoxidase subunit PaaB: paaB (BPSL3231); ring-1,2-phenylacetyl-CoA epoxidase subunit PaaC: paaC (BPSL3232); ring-1,2-phenylacetyl-CoA epoxidase subunit PaaD: paaD (BPSL3233); ring-1,2-phenylacetyl-CoA epoxidase subunit PaaE: paaE (BPSL3234).
3) 2-(1,2-Epoxy-1,2-dihydrophenyl)acetyl-CoA <=> 2-Oxepin-2(3H)-ylideneacetyl-CoA (R09837, EC 5.3.3.18). Catalysed by 2-(1,2-epoxy-1,2-dihydrophenyl)acetyl-CoA isomerase: paaG (BPSL3043).
4) 2-Oxepin-2(3H)-ylideneacetyl-CoA => 3-Oxo-5,6-dehydrosuberyl-CoA semialdehyde. Reaction R09836. No gene is listed for this step.
5) 3-Oxo-5,6-dehydrosuberyl-CoA semialdehyde => 3-Oxo-5,6-dehydrosuberyl-CoA. Reaction R09820. No gene is listed for this step.
6) 3-Oxo-5,6-dehydrosuberyl-CoA => 5-Carboxy-2-pentenoyl-CoA. 3-Oxo-5,6-dehydrosuberyl-CoA + CoA <=> 5-Carboxy-2-pentenoyl-CoA + Acetyl-CoA (R09839, EC 2.3.1.223). Catalysed by 2-(1,2-epoxy-1,2-dihydrophenyl)acetyl-CoA isomerase: paaG.
7) 5-Carboxy-2-pentenoyl-CoA => (3S)-3-Hydroxyadipyl-CoA. 5-Carboxy-2-pentenoyl-CoA + H2O <=> (3S)-3-Hydroxyadipyl-CoA (R06942, EC 4.2.1.17). Catalysed by enoyl-CoA hydratase: paaF (BPSL3040).
8) (3S)-3-Hydroxyadipyl-CoA => 3-Oxoadipyl-CoA. Reaction R06941. No gene is listed for this step.
9) 3-Oxoadipyl-CoA => Succinyl-CoA. Reaction R00829. No gene is listed for this step.

Further reactions:
  trans-Cinnamate => cis-3-(3-Carboxyethenyl)-3,5-cyclohexadiene-1,2-diol. trans-Cinnamate + Oxygen + NADH + H+ <=> cis-3-(3-Carboxyethenyl)-3,5-cyclohexadiene-1,2-diol + NAD+ (R06783, EC 1.14.12.19). Catalysed by 3-phenylpropionate/trans-cinnamate dioxygenase ferredoxin reductase component: BPSS0906; 3-phenylpropionate/trans-cinnamate dioxygenase ferredoxin component: BPSS0894.
  trans-3-Hydroxycinnamate => trans-2,3-Dihydroxycinnamate. trans-3-Hydroxycinnamate + Oxygen + NADH + H+ <=> trans-2,3-Dihydroxycinnamate + H2O + NAD+ (R06787, EC 1.14.13.127). Catalysed by 3-(3-hydroxy-phenyl)propionate hydroxylase: BPSL2742.
  4-Hydroxy-2-oxopentanoate => Acetaldehyde. Acetaldehyde + Pyruvate <=> 4-Hydroxy-2-oxopentanoate (R00750, EC 4.1.3.39). Catalysed by 4-hydroxy 2-oxovalerate aldolase: mhpE (BPSS1807).
  Acetaldehyde <=> Acetyl-CoA. Acetaldehyde + CoA + NAD+ <=> Acetyl-CoA + NADH + H+ (R00228, EC 1.2.1.10). Catalysed by acetaldehyde dehydrogenase: mhpF (BPSS1808).
  3-(3-Hydroxyphenyl)propanoic acid => 3-(2,3-Dihydroxyphenyl)propanoate. 3-(3-Hydroxyphenyl)propanoic acid + Oxygen + NADH + H+ <=> 3-(2,3-Dihydroxyphenyl)propanoate + H2O + NAD+ (R06786, EC 1.14.13.127). Catalysed by 3-(3-hydroxy-phenyl)propionate hydroxylase: BPSL2742.
  Phenylpropanoate => cis-3-(Carboxy-ethyl)-3,5-cyclo-hexadiene-1,2-diol. Phenylpropanoate + Oxygen + NADH + H+ <=> cis-3-(Carboxy-ethyl)-3,5-cyclo-hexadiene-1,2-diol + NAD+ (R06782, EC 1.14.12.19). Catalysed by 3-phenylpropionate/trans-cinnamate dioxygenase ferredoxin reductase component: BPSS0906; 3-phenylpropionate/trans-cinnamate dioxygenase ferredoxin component: BPSS0894.
  Phenylacetyl-CoA => Phenylacetic acid. Phenylacetyl-CoA + H2O <=> Phenylacetic acid + CoA (R09840, EC 3.1.2.-). Catalysed by acyl-CoA thioesterase: paaI (BPSL3044).
  Phenylpyruvate <=> L-Phenylalanine. L-Phenylalanine + 2-Oxoglutarate <=> Phenylpyruvate + L-Glutamate (R00694, EC 2.6.1.57, 2.6.1.9). Catalysed by histidinol-phosphate aminotransferase: BPSL0518, BPSL1724, hisC (BPSL3138); aromatic-amino-acid transaminase: tyrB (BPSS0355), tyrB1 (BPSS0808), tyrB2 (BPSS2200).
  D-Phenylalanine => Phenylpyruvate. D-Phenylalanine + H2O + Quinone <=> Phenylpyruvate + Ammonia + Hydroquinone (R01374, EC 1.4.5.1). Catalysed by D-amino-acid dehydrogenase: dadA (BPSL2497), dadA (BPSS0154).
  Phenylpyruvate => 2-Hydroxyphenylacetate. Phenylpyruvate + Oxygen <=> 2-Hydroxyphenylacetate + CO2 (R01372, EC 1.13.11.27). Catalysed by 4-hydroxyphenylpyruvate dioxygenase: BPSL3239.
  Phenylacetaldehyde <=> Phenylacetic acid. Phenylacetaldehyde + NAD+ + H2O <=> Phenylacetic acid + NADH + H+ (R02536, EC 1.2.1.39). Catalysed by phenylacetaldehyde dehydrogenase: BPSL0051, feaB (BPSS0868).
  D-Phenylalanine <=> Phenylpyruvate. D-Phenylalanine + 2-Oxoglutarate <=> Phenylpyruvate + D-Glutamate (R01582, EC 2.6.1.21). Catalysed by D-alanine transaminase: BPSL0409.
  2-Phenylacetamide => Phenylacetic acid. 2-Phenylacetamide + H2O <=> Phenylacetic acid + Ammonia (R02540, EC 3.5.1.4). Catalysed by amidase: BPSL1183, BPSL3287, BPSS0911, BPSS2307.
  L-Phenylalanine => N-Acetyl-L-phenylalanine. Acetyl-CoA + L-Phenylalanine <=> CoA + N-Acetyl-L-phenylalanine (R00693, EC 2.3.1.53). Catalysed by L-phenylalanine/L-methionine N-acetyltransferase: BPSS2309, BPSS2310.
  L-Phenylalanine => 2-Phenylacetamide. L-Phenylalanine + Oxygen <=> 2-Phenylacetamide + CO2 (R00698, EC 1.11.1.21). Catalysed by catalase-peroxidase: katG (BPSL2865).
  L-Phenylalanine => L-Tyrosine. Tetrahydrobiopterin + L-Phenylalanine + Oxygen <=> Dihydrobiopterin + L-Tyrosine + H2O (R01795, EC 1.14.16.1). Catalysed by phenylalanine-4-hydroxylase: phhA (BPSL3424).

Compounds on the reference map, across all species:
Pyruvate; Acetyl-CoA; Succinate; L-Phenylalanine; L-Tyrosine; Acetaldehyde; Succinyl-CoA; Fumarate; Phenylpyruvate; trans-Cinnamate; Benzoyl-CoA; Phenylacetyl-CoA; 2-Hydroxy-2,4-pentadienoate; Phenylacetaldehyde; 4-Hydroxyphenylacetate; 3-(2-Hydroxyphenyl)propanoate; trans-2-Hydroxycinnamate; alpha-Oxo-benzeneacetic acid; 3-Oxoadipyl-CoA; D-Phenylalanine; 2-Phenylacetamide; 2-Hydroxy-3-phenylpropenoate; N-Acetyl-L-phenylalanine; 4-Hydroxy-2-oxopentanoate; 3-(2,3-Dihydroxyphenyl)propanoate; Phenylacetylglutamine; 2-Hydroxy-6-oxonona-2,4-diene-1,9-dioate; Phenethylamine; 3-Hydroxyphenylacetate; Phenylacetylglycine; Phenyllactate; Phenylpropanoate; 2-Hydroxyphenylacetate; Phenylethyl alcohol; 2,6-Dihydroxyphenylacetate; Phenylacetic acid; 3-(3-Hydroxyphenyl)propanoic acid; cis-3-(Carboxy-ethyl)-3,5-cyclo-hexadiene-1,2-diol; trans-3-Hydroxycinnamate; cis-3-(3-Carboxyethenyl)-3,5-cyclohexadiene-1,2-diol; trans-2,3-Dihydroxycinnamate; 2-Hydroxy-6-ketononatrienedioate; 5-Carboxy-2-pentenoyl-CoA; (3S)-3-Hydroxyadipyl-CoA; Phenylglyoxylyl-CoA; 3-Oxo-5,6-dehydrosuberyl-CoA; 3-Oxo-5,6-dehydrosuberyl-CoA semialdehyde; 2-Oxepin-2(3H)-ylideneacetyl-CoA; 2-(1,2-Epoxy-1,2-dihydrophenyl)acetyl-CoA

Name of this pathway: Phenylalanine metabolism - Burkholderia pseudomallei K96243
KEGG pathway bps00360
Class: Metabolism > Amino acid metabolism

Related pathways:
  Glycolysis / Gluconeogenesis; Citrate cycle (TCA cycle); Tyrosine metabolism; Benzoate degradation; Phenylalanine, tyrosine and tryptophan biosynthesis; Styrene degradation
